Glycerolipid metabolism in an organism or community that the file does not name
Subsystem of SRR9220221.asm1 (Gibbons-Lab/2021_microbiome_course_data), a genome-scale metabolic model of an organism or community that the file does not name. It holds 3 reactions and 10 genes.
The model file names no subsystems; reactions are grouped by the subsystem or pathway that their identifiers have in BiGG, VMH, KEGG or MetaCyc, so a group may be only a fragment of its pathway.

- D-Glyceraldehyde + H+ + NADPH <-> Glycerol + NADP+ in the cytosol. Alcohol dehydrogenase  glycerol  NADP (EC 1.1.1.2, 1.1.1.21, 1.1.1.372, 1.1.1.72), encoded by k141_100_28 or k141_103_79 or k141_10_47 or k141_125_24 or k141_210_11 or k141_243_12.
- ATP + Dihydroxyacetone -> ADP + Dihydroxyacetone phosphate + H+ in the cytosol. Dihydroxyacetone kinase (EC 2.7.1.29), encoded by k141_70_1 or k141_98_16.
- D-Glyceraldehyde + H2O + NAD+ -> (R)-Glycerate + 2 H+ + NADH in the cytosol. D-Glyceraldehyde dehydrogenase (EC 1.2.1.3), encoded by k141_210_13 or k141_234_51.

Genes: k141_100_28, k141_103_79, k141_10_47, k141_125_24, k141_210_11, k141_243_12, k141_70_1, k141_98_16, k141_210_13, k141_234_51